One subsystem of The Consensus Genome-Scale Metabolic Model of Yeast (hongzhonglu/digital_cell_course), a genome-scale metabolic model of Saccharomyces cerevisiae S288C: 19 reactions and 10 genes.

reaction | equation | compartment | EC | gene rule | PMID
acetyl-CoA ACP transacylase | acetyl-CoA + ACP1 <-> acetyl-ACP + CoA | mitochondrion | - | ACP1 | 15387819
acetyl-CoA carboxylase, reaction | acetyl-CoA + ATP + bicarbonate -> ADP + H+ + malonyl-CoA + phosphate | cytoplasm | 6.3.4.14 | BPL1 and ACC1 | -
fatty-acyl-CoA synthase (n-C16:0CoA) | acetyl-CoA + 21 H+ + 7 malonyl-CoA + 14 NADPH -> 7 CO2 + 7 CoA + 7 H2O + 14 NADP(+) + palmitoyl-CoA | cytoplasm | 2.3.1.86 | FAS1 and FAS2 | 22345606
fatty-acyl-CoA synthase (n-C18:0CoA) | acetyl-CoA + 24 H+ + 8 malonyl-CoA + 16 NADPH -> 8 CO2 + 8 CoA + 8 H2O + 16 NADP(+) + stearoyl-CoA | cytoplasm | 2.3.1.86 | FAS1 and FAS2 | 22345606
malonyl-CoA-ACP transacylase | malonyl-CoA + ACP1 <-> carboxyacetyl-ACP + CoA | mitochondrion | 2.3.1.39 | ACP1 and MCT1 | 15387819
fatty-acid--CoA ligase (dodecanoate), ER membrane | CoA + ATP + laurate <-> lauroyl-CoA + AMP + diphosphate | endoplasmic reticulum membrane | 6.2.1.3 | FAA1 | 22345606
fatty-acid--CoA ligase (tetradecanoate), ER membrane | CoA + ATP + myristate <-> myristoyl-CoA + AMP + diphosphate | endoplasmic reticulum membrane | 6.2.1.3 | FAA4 or FAA1 | 22345606
fatty-acid--CoA ligase (hexadecanoate), ER membrane | CoA + ATP + palmitate <-> palmitoyl-CoA + AMP + diphosphate | endoplasmic reticulum membrane | 6.2.1.3 | FAA4 or FAA1 | 22345606
fatty-acid--CoA ligase (hexadecenoate), ER membrane | CoA + ATP + palmitoleate <-> palmitoleoyl-CoA(4-) + AMP + diphosphate | endoplasmic reticulum membrane | 6.2.1.3 | FAA4 or FAA1 | 22345606
fatty-acid--CoA ligase (octadecanoate), ER membrane | CoA + ATP + stearate <-> stearoyl-CoA + AMP + diphosphate | endoplasmic reticulum membrane | 6.2.1.3 | FAA4 or FAA1 | 22345606
fatty-acid--CoA ligase (octadecenoate), ER membrane | CoA + ATP + oleate <-> oleoyl-CoA + AMP + diphosphate | endoplasmic reticulum membrane | 6.2.1.3 | FAA4 or FAA1 | 22345606
fatty-acid--CoA ligase (dodecanoate), lipid particle | CoA + ATP + laurate <-> diphosphate + AMP + lauroyl-CoA | lipid particle | 6.2.1.3 | FAA1 | 22345606
fatty-acid--CoA ligase (tetradecanoate), lipid particle | CoA + ATP + myristate <-> diphosphate + AMP + myristoyl-CoA | lipid particle | 6.2.1.3 | FAA4 or FAA1 | 22345606
fatty-acid--CoA ligase (hexadecanoate), lipid particle | CoA + ATP + palmitate <-> diphosphate + AMP + palmitoyl-CoA | lipid particle | 6.2.1.3 | FAA4 or FAA1 | 22345606
fatty-acid--CoA ligase (hexadecenoate), lipid particle | CoA + ATP + palmitoleate <-> diphosphate + AMP + palmitoleoyl-CoA(4-) | lipid particle | 6.2.1.3 | FAA4 or FAA1 | 22345606
fatty-acid--CoA ligase (octadecanoate), lipid particle | CoA + ATP + stearate <-> diphosphate + AMP + stearoyl-CoA | lipid particle | 6.2.1.3 | FAA4 or FAA1 | 22345606
fatty-acid--CoA ligase (octadecenoate), lipid particle | CoA + ATP + oleate <-> diphosphate + AMP + oleoyl-CoA | lipid particle | 6.2.1.3 | FAA4 or FAA1 | 22345606
fatty-acid--CoA ligase (octadecanoate), peroxisome | ATP + CoA + stearate <-> AMP + diphosphate + stearoyl-CoA | peroxisome | 6.2.1.3 | FAA2 | 22345606
long-chain-fatty-acid---CoA ligase | ATP + CoA + (9Z,12Z)-octadecadienoate -> AMP + diphosphate + trans-2,cis-9-octadecadienoyl-CoA | cytoplasm | 6.2.1.3 | FAA1 or FAA2 or FAA4 or FAA3 | -

Subsystem: Fatty acid biosynthesis